One subsystem of 939 (emmaatlls/git_repository_emma), a genome-scale metabolic model of an organism or community that the file does not name: 6 reactions and 10 genes.
The model file names no subsystems; reactions are grouped by the subsystem or pathway that their identifiers have in BiGG, VMH, KEGG or MetaCyc, so a group may be only a fragment of its pathway.

reaction | equation | compartment | EC | gene rule | PMID
Alanine racemase | L-Alanine ⇌ D-Alanine | cytosol | 5.1.1.1 | GFFONJ_00733 or GFFONJ_01170 or GFFONJ_04128 | -
L-alanine transaminase | 2-Oxoglutarate + L-Alanine ⇌ L-Glutamate + Pyruvate | cytosol | 2.6.1.2 | GFFONJ_03962 | -
Aspartate transaminase | 2-Oxoglutarate + L-Aspartate ⇌ L-Glutamate + Oxaloacetate | cytosol | 2.6.1.1 | GFFONJ_00334 or GFFONJ_00577 or GFFONJ_02843 | -
E L-alanine-alpha-keto acid aminotransferase | L-Alanine + Oxaloacetate ⇌ L-Aspartate + Pyruvate | cytosol | 2.6.1.12 | GFFONJ_00580 | -
L-aspartate oxidase | L-Aspartate + H2O + O2 → Hydrogen peroxide + Ammonium + Oxaloacetate | cytosol | 1.4.3.16, 1.4.3.2 | GFFONJ_04193 | -
Aspartate racemase | D-Aspartate ⇌ L-Aspartate | cytosol | 5.1.1.13 | GFFONJ_01230 | -

Genes: GFFONJ_00733, GFFONJ_01170, GFFONJ_04128, GFFONJ_03962, GFFONJ_04193, GFFONJ_01230, GFFONJ_00334, GFFONJ_00577, GFFONJ_02843, GFFONJ_00580

Subsystem: Alanine and Aspartate Metabolism